One subsystem of BH (cumbof/muODE), a genome-scale metabolic model of an organism or community that the file does not name: 3 reactions.

reaction | equation | compartment | EC | gene rule | PMID
Acetate:CoA ligase (AMP-forming) | ATP + CoA + Acetate => PPi + H+ + AMP + Acetyl-CoA | cytosol | 6.2.1.1 | - | -
ATP:acetate adenylyltransferase | ATP + Acetate => PPi + Acetyl adenylate | cytosol | 6.2.1.1 | - | -
acetyl adenylate:CoA acetyltransferase | CoA + Acetyl adenylate => H+ + AMP + Acetyl-CoA | cytosol | 6.2.1.1 | - | -

Subsystem: cis-genanyl-CoA degradation